TRUNC_050 (petemeng/metagenomics-best-practices): L-phenylalanine biosynthesis II
Organism: an organism or community that the file does not name
5 reactions and 3 genes.

1. L-arogenate hydro-lyase (decarboxylating; L-phenylalanine-forming) (rxn00490_c0), EC 4.2.1.51
   H+ + Pretyrosine → CO2 + H2O + L-Phenylalanine  (cytosol)
   Genes: TRUNC_050__k141_55353_5

2. Chorismate pyruvatemutase (rxn01256_c0), EC 5.4.99.5
   Chorismate → Prephenate  (cytosol)
   Genes: TRUNC_050__k141_55353_5

3. prephenate hydro-lyase (decarboxylating; phenylpyruvate-forming) (rxn01000_c0), EC 4.2.1.51
   H+ + Prephenate → CO2 + H2O + Phenylpyruvate  (cytosol)
   Genes: TRUNC_050__k141_55353_5

4. L-arogenate:2-oxoglutarate aminotransferase (rxn01270_c0), EC 2.6.1.1, 2.6.1.57, 2.6.1.27
   Oxaloacetate + Pretyrosine ⇌ L-Aspartate + Prephenate  (cytosol)
   Genes: TRUNC_050__k141_49171_5 or TRUNC_050__k141_55353_4

5. L-arogenate:2-oxoglutarate aminotransferase (rxn05036_c0), EC 2.6.1.79
   2-Oxoglutarate + Pretyrosine ⇌ L-Glutamate + Prephenate  (cytosol)
   Genes: TRUNC_050__k141_49171_5

Genes: TRUNC_050__k141_55353_5, TRUNC_050__k141_49171_5, TRUNC_050__k141_55353_4